Vitamin B12 metabolism in Streptococcus mutans TCI 294
Subsystem of AGORA2 Streptococcus mutans TCI 294, a genome-scale metabolic model of Streptococcus mutans TCI 294, version 2.01. It holds 12 reactions and 2 genes.

1. Cobinamide adenyltransferase (CBIAT), EC 2.5.1.17
   ATP + Cobinamide + H+ <=> Adenosyl cobinamide + triphosphate(5-)  (cytosol)

2. Adenosyl cobinamide kinase (ADOCBIK), EC 2.7.1.156
   Adenosyl cobinamide + ATP => Adenosyl cobinamide phosphate + ADP + H+  (cytosol)

3. Adenosyl cobinamide phosphate guanyltransferase (ACBIPGT), EC 2.7.1.156
   Adenosyl cobinamide phosphate + GTP + H+ => Adenosine-GDP-cobinamide + Diphosphate  (cytosol)

4. Adenosylcobalamin 5-phosphate synthase (ADOCBLS), EC 3.1.3.73
   Adenosine-GDP-cobinamide + N1-(alpha-D-ribosyl)-5,6-dimethylbenzimidazole => Adenosylcobalamin + GMP + H+  (cytosol)

5. precorrin-8X methylmutase (CPC8MM), EC 5.4.1.2
   cobalt-precorrin 8 <=> Cobyrinate  (cytosol)
   Genes: I6L88_RS04035 [WP_002264266.1] or KCE_RS0104860

6. Oxygen Independent coproporphyrinogen-III oxidase (CPPPGO2), EC 1.3.99.22
   2 S-Adenosyl-L-methionine + Coproporphyrinogen III => 2 CO2 + 2 5-Deoxyadenosine + 2 L-methionine + Protoporphyrinogen IX  (cytosol)

7. protoporphyrinogen oxidase (anaerobic) (PPPGO3), EC 1.3.3.4
   3 Fumarate + Protoporphyrinogen IX => Protoporphyrin + 3 Succinate  (cytosol)

8. precorrin-8X methylmutase (PC8XM), EC 5.4.1.2
   H+ + Precorrin 8 => Hydrogenobyrinate  (cytosol)
   Genes: KCE_RS0104860 or I6L88_RS04035 [WP_002264266.1]

9. alpha-ribazole 5-phosphate phosphatase (RZ5PP), EC 3.1.3.-
   N1-(5-Phospho-alpha-D-ribosyl)-5,6-dimethylbenzimidazole + H2O => phosphate + N1-(alpha-D-ribosyl)-5,6-dimethylbenzimidazole  (cytosol)

10. uroporphyrinogen methyltransferase (UPP3MT), EC 2.1.1.107
   2 S-Adenosyl-L-methionine + Uroporphyrinogen III => 2 S-Adenosyl-L-homocysteine + dihydrosirohydrochlorin + H+  (cytosol)

11. sirohydrochlorin dehydrogenase (NAD) (SHCHD2), EC 1.3.1.76, 2.1.1.107
   dihydrosirohydrochlorin + NAD+ => H+ + NADH + sirohydrochlorin  (cytosol)

12. sirohydrochlorin ferrochelatase (SHCHF), EC 2.1.1.107, 1.3.1.76, 4.99.1.4
   Fe2+ + sirohydrochlorin => 3 H+ + Siroheme  (cytosol)